# Cardiolipin Biosynthesis CL(18:0/20:5(5Z,8Z,11Z,14Z,17Z)/22:5(7Z,10Z,13Z,16Z,19Z)/16:0) (SMP0213288)

Organism: Homo sapiens
Category: Metabolite Pathway / Metabolic

## Reactions among these elements
1. Dihydroxyacetone phosphate + NADH => Glycerol 3-phosphate + NAD; enzyme: Glycerol-3-phosphate dehydrogenase [NAD(+)], cytoplasmic (GPD1)
2. CDP-DG(18:0/20:5(5Z,8Z,11Z,14Z,17Z)) + Glycerol 3-phosphate => PGP(18:0/20:5(5Z,8Z,11Z,14Z,17Z)) + Cytidine monophosphate; enzyme: CDP-diacylglycerol--glycerol-3-phosphate 3-phosphatidyltransferase, mitochondrial
3. LysoPA(18:0/0:0) + Eicosapentaenoyl-CoA => Coenzyme A + PA(18:0/20:5(5Z,8Z,11Z,14Z,17Z)); enzyme: 1-Acyl-sn-glycerol-3-phosphate acyltransferase epsilon

## Proteins
Glycerol-3-phosphate dehydrogenase [NAD(+)], cytoplasmic (GPD1, P21695); 1-Acyl-sn-glycerol-3-phosphate acyltransferase epsilon (AGPAT5, Q9NUQ2); Phosphatidate cytidylyltransferase 2 (CDS2, O95674); CDP-diacylglycerol--glycerol-3-phosphate 3-phosphatidyltransferase, mitochondrial (PGS1, Q32NB8); Phosphatidylglycerophosphatase and protein-tyrosine phosphatase 1 (PTPMT1, Q8WUK0); Cardiolipin synthase (CRLS1, Q9UJA2); Glycerol-3-phosphate acyltransferase

## Genes in the diagram
GPAM

## Metabolites
CDP-DG(18:0/20:5(5Z,8Z,11Z,14Z,17Z)); CDP-DG(22:5(7Z,10Z,13Z,16Z,19Z)/16:0); Coenzyme A; Cytidine monophosphate; Cytidine triphosphate; Dihydroxyacetone phosphate; Eicosapentaenoyl-CoA; Glycerol 3-phosphate; Heptadecanoyl-CoA; Hydrogen Ion; LysoPA(18:0/0:0); NAD; NADH; PA(18:0/20:5(5Z,8Z,11Z,14Z,17Z)); PG(16:0/16:0); PGP(18:0/20:5(5Z,8Z,11Z,14Z,17Z)); Phosphate; Pyrophosphate; Water

## Description
Cardiolipin (CL) is an important component of the inner mitochondrial membrane where it constitutes about 20% of the total lipid composition. It is essential for the optimal function of numerous enzymes that are involved in mitochondrial energy metabolism (Wikipedia). Cardiolipin biosynthesis occurs mainly in the mitochondria, but there also exists an alternative synthesis route for CDP-diacylglycerol that takes place in the endoplasmic reticulum. This second route may supplement this pathway. All membrane-localized enzymes are coloured dark green in the image. First, dihydroxyacetone phosphate (or glycerone phosphate) from glycolysis is used by the cytosolic enzyme glycerol-3-phosphate dehydrogenase [NAD(+)] to synthesize sn-glycerol 3-phosphate. Second, the mitochondrial outer membrane enzyme glycerol-3-phosphate acyltransferase esterifies an acyl-group to the sn-1 position of sn-glycerol 3-phosphate to form 1-acyl-sn-glycerol 3-phosphate (lysophosphatidic acid or LPA). Third, the enzyme 1-acyl-sn-glycerol-3-phosphate acyltransferase converts LPA into phosphatidic acid (PA or 1,2-diacyl-sn-glycerol 3-phosphate) by esterifying an acyl-group to the sn-2 position of the glycerol backbone. PA is then transferred to the inner mitochondrial membrane to continue cardiolipin synthesis. Fourth, magnesium-dependent phosphatidate cytidylyltransferase catalyzes the conversion of PA into CDP-diacylglycerol. Fifth, CDP-diacylglycerol--glycerol-3-phosphate 3-phosphatidyltransferase synthesizes phosphatidylglycerophosphate (PGP). Sixth, phosphatidylglycerophosphatase and protein-tyrosine phosphatase dephosphorylates PGP to form phosphatidylglycerol (PG). Last, cardiolipin synthase catalyzes the synthesis of cardiolipin by transferring a phosphatidyl group from a second CDP-diacylglycerol to PG. It requires a divalent metal cation cofactor.

## References
PMID 16678169, PMID 21173190, PMID 22409430, PMID 18238778, PMID 16460752, PMID 24549054, PMID 7772607, PMID 14702039, PMID 17974005